Citrate cycle (TCA cycle) in Carnobacterium maltaromaticum
Subsystem of Carnobacterium_maltaromaticum_A42_bc86__testmultiplegenomes.RAST.fbamodel (TheMEMOLab/SalmonMicrobialGenomeAtlas_SMGA), a genome-scale metabolic model of Carnobacterium maltaromaticum. It holds 7 reactions and 13 genes.
The model file names no subsystems; reactions are grouped by the subsystem or pathway that their identifiers have in BiGG, VMH, KEGG or MetaCyc, so a group may be only a fragment of its pathway.

- ATP + Pyruvate + H2CO3 ⇌ ADP + Phosphate + Oxaloacetate + H+ in the cytosol_0. Pyruvate:carbon-dioxide ligase (ADP-forming) (EC 6.4.1.1), encoded by Carnobacterium_maltaromaticum_A42_bc86__testmultiplegenomes.RAST.CDS.3631 or Carnobacterium_maltaromaticum_A42_bc86__testmultiplegenomes.RAST.CDS.1770 or Carnobacterium_maltaromaticum_A42_bc86__testmultiplegenomes.RAST.CDS.1771.
- H2O + Acetyl-CoA + Oxaloacetate → CoA + H+ + Citrate in the cytosol_0. acetyl CoA oxaloacetate C acetyltransferase thioester hydrolysing (EC 2.3.3.1, 2.3.3.16, 2.3.3.3), encoded by Carnobacterium_maltaromaticum_A42_bc86__testmultiplegenomes.RAST.CDS.1761 or Carnobacterium_maltaromaticum_A42_bc86__testmultiplegenomes.RAST.CDS.2161 or Carnobacterium_maltaromaticum_A42_bc86__testmultiplegenomes.RAST.CDS.2162.
- Citrate ⇌ H2O + cis-Aconitate in the cytosol_0. citrate hydro lyase cis aconitate forming (EC 4.2.1.3, 4.2.1.4), encoded by Carnobacterium_maltaromaticum_A42_bc86__testmultiplegenomes.RAST.CDS.1759 or Carnobacterium_maltaromaticum_A42_bc86__testmultiplegenomes.RAST.CDS.1760 or Carnobacterium_maltaromaticum_A42_bc86__testmultiplegenomes.RAST.CDS.1758 or Carnobacterium_maltaromaticum_A42_bc86__testmultiplegenomes.RAST.CDS.1757.
- Isocitrate ⇌ H2O + cis-Aconitate in the cytosol_0. isocitrate hydro lyase cis aconitate forming (EC 4.2.1.3), encoded by Carnobacterium_maltaromaticum_A42_bc86__testmultiplegenomes.RAST.CDS.1757 or Carnobacterium_maltaromaticum_A42_bc86__testmultiplegenomes.RAST.CDS.1758 or Carnobacterium_maltaromaticum_A42_bc86__testmultiplegenomes.RAST.CDS.1760 or Carnobacterium_maltaromaticum_A42_bc86__testmultiplegenomes.RAST.CDS.1759.
- L-Malate ⇌ H2O + Fumarate in the cytosol_0. S malate hydro lyase fumarate forming (EC 4.2.1.2), encoded by Carnobacterium_maltaromaticum_A42_bc86__testmultiplegenomes.RAST.CDS.1371.
- NADP + Isocitrate ⇌ NADPH + H+ + Oxalosuccinate in the cytosol_0. Isocitrate:NADP+ oxidoreductase (decarboxylating) (EC 1.1.1.42), encoded by Carnobacterium_maltaromaticum_A42_bc86__testmultiplegenomes.RAST.CDS.1762 or Carnobacterium_maltaromaticum_A42_bc86__testmultiplegenomes.RAST.CDS.1763.
- H+ + Oxalosuccinate → CO2 + 2-Oxoglutarate in the cytosol_0. oxalosuccinate carboxy lyase 2 oxoglutarate forming (EC 1.1.1.42, 4.1.1.-), encoded by Carnobacterium_maltaromaticum_A42_bc86__testmultiplegenomes.RAST.CDS.1763 or Carnobacterium_maltaromaticum_A42_bc86__testmultiplegenomes.RAST.CDS.1762.